Transport reactions in Saccharomyces cerevisiae (part 1 of 11)
Subsystem of Lu2019 - Genome scale metabolic model for Saccharomyces cerevisiae - yeastGEM8.5.0 (BioModels BIOMD0000001063), a genome-scale metabolic model of Saccharomyces cerevisiae. It holds 1441 reactions and 267 genes.
The model assigns no subsystems; reactions are grouped by the KEGG pathway of their KEGG reaction, so a group may be only a fragment of its pathway.

1. 1,6-beta-glucan synthase (r_0006)
   UDP-D-glucose [cytoplasm] → (1->6)-beta-D-glucan [cell envelope] + H+ [cytoplasm] + UDP [cytoplasm]
   Genes: SKN1 or KRE6
   Evidence: PMID 8321211

2. carbohydrate pseudoreaction (r_4048)
   0.748515 (1->3)-beta-D-glucan [cell envelope] + 0.250092 (1->6)-beta-D-glucan [cell envelope] + 0.361415 glycogen [cytoplasm] + 0.71094 mannan [cytoplasm] + 0.138276 trehalose [cytoplasm] → carbohydrate [cytoplasm]

3. ATP synthase (r_0226), EC 3.6.3.14
   ADP [mitochondrion] + 3 H+ [cytoplasm] + phosphate [mitochondrion] → ATP [mitochondrion] + 2 H+ [mitochondrion] + H2O [mitochondrion]
   Genes: (ATP8 and ATP6 and OLI1 and ATP1 and ATP3 and ATP16 and ATP5 and TIM11 and ATP17 and ATP2 and ATP7 and ATP14 and ATP18 and ATP4 and ATP15) or (ATP8 and ATP6 and OLI1 and ATP1 and ATP3 and ATP16 and ATP5 and ATP17 and ATP2 and ATP7 and ATP14 and ATP18 and ATP4 and ATP15 and ATP20) or (ATP8 and ATP6 and OLI1 and ATP1 and ATP3 and ATP16 and ATP5 and TIM11 and ATP17 and ATP2 and ATP7 and ATP14 and ATP18 and ATP4 and ATP15 and ATP12 and ATP10 and ATP11 and ATP19 and VMA9)
   Evidence: PMID 6223276, 10576729

4. NADH dehydrogenase, cytosolic/mitochondrial (r_0770), EC 1.6.5.9
   H+ [cytoplasm] + NADH [cytoplasm] + ubiquinone-6 [mitochondrion] → NAD [cytoplasm] + ubiquinol-6 [mitochondrion]
   Genes: NDE2 or NDE1
   Evidence: PMID 9733747

5. taurcholate via ABC system (r_1028)
   ATP [cytoplasm] + H2O [cytoplasm] + taurocholic acid [cytoplasm] → ADP [cytoplasm] + H+ [cytoplasm] + phosphate [cytoplasm] + taurocholic acid [vacuole]
   Genes: YBT1
   Evidence: PMID 9182565

6. V-ATPase, Golgi (r_1085), EC 3.1.-.-, 3.6.3.14
   ATP [cytoplasm] + H+ [cytoplasm] + H2O [cytoplasm] → ADP [cytoplasm] + 2 H+ [Golgi] + phosphate [cytoplasm]
   Genes: (YPR170W-B and VMA2 and VMA1 and VMA4 and VMA16 and VMA3 and VMA5 and VMA6 and VMA8 and VMA11 and STV1 and VMA7 and VMA13 and VMA10 and VOA1 and VMA9) or (VMA2 and VMA1 and VMA4 and VMA16 and VMA3 and VMA5 and VMA6 and VMA8 and VMA11 and STV1 and VMA7 and VMA13 and VMA10 and VOA1 and VMA9)
   Evidence: PMID 11278748, 11836511

7. V-ATPase, vacuole (r_1086), EC 3.1.-.-, 3.6.3.14
   ATP [cytoplasm] + H+ [cytoplasm] + H2O [cytoplasm] → ADP [cytoplasm] + 2 H+ [vacuole] + phosphate [cytoplasm]
   Genes: (VMA2 and VMA1 and VMA3 and VMA8 and VMA7 and VMA16 and VMA10 and VMA5 and VMA6 and VPH1 and VMA4 and VMA11 and VMA13 and YPR170W-B and VOA1 and VMA9) or (VMA2 and VMA1 and VMA3 and VMA8 and VMA7 and VMA16 and VMA10 and VMA5 and VMA6 and VPH1 and VMA4 and VMA11 and VMA13 and VOA1 and VMA9)
   Evidence: PMID 11278748, 11836511

8. (R)-mevalonate transport (r_1096)
   (R)-mevalonate [extracellular] ⇌ (R)-mevalonate [cytoplasm]
   Evidence: PMID 15215118

9. (R,R)-butanediol transport (r_1097)
   (R,R)-2,3-butanediol [cytoplasm] ⇌ (R,R)-2,3-butanediol [extracellular]
   Evidence: PMID 10938079

10. 2-methylbutyl transport (r_1098)
   2-methylbutyl acetate [cytoplasm] → 2-methylbutyl acetate [extracellular]
   Evidence: PMID 10653746

11. 3-hexaprenyl-4,5-dihydroxybenzoate transport (r_1100)
   3-hexaprenyl-4,5-dihydroxybenzoic acid [cytoplasm] ⇌ 3-hexaprenyl-4,5-dihydroxybenzoic acid [mitochondrion]
   Evidence: PMID 11583838

12. 4-aminobutyrate transport (r_1101)
   gamma-aminobutyrate [extracellular] + H+ [extracellular] → gamma-aminobutyrate [cytoplasm] + H+ [cytoplasm]
   Genes: UGA4 or PUT4

13. 4-aminobutyrate transport (r_1608)
   gamma-aminobutyrate [cytoplasm] ⇌ gamma-aminobutyrate [mitochondrion]

14. 5-aminolevulinate transport (r_1102)
   5-aminolevulinate [extracellular] + H+ [extracellular] → 5-aminolevulinate [cytoplasm] + H+ [cytoplasm]
   Genes: UGA4

15. 5-aminolevulinate transport (r_1622)
   5-aminolevulinate [cytoplasm] ⇌ 5-aminolevulinate [mitochondrion]

16. 5-formyltetrahydrofolic acid transport (r_1103)
   5-formyltetrahydrofolic acid [extracellular] ⇌ 5-formyltetrahydrofolic acid [cytoplasm]
   Evidence: PMID 8573145

17. 8-Amino-7-oxononanoate transport (r_1104)
   8-amino-7-oxononanoate [extracellular] + H+ [extracellular] ⇌ 8-amino-7-oxononanoate [cytoplasm] + H+ [cytoplasm]
   Genes: BIO5
   Evidence: PMID 10333520

18. acetate transport (r_1106)
   acetate [cytoplasm] ⇌ acetate [extracellular]
   Genes: ADY2
   Evidence: PMID 14968426

19. adenine transport (r_1108)
   adenine [extracellular] + H+ [extracellular] → adenine [cytoplasm] + H+ [cytoplasm]
   Genes: FCY2 or FCY21 or FCY22 or TPN1

20. adenine transport (r_1640)
   adenine [cytoplasm] ⇌ adenine [mitochondrion]

21. adenosine transport (r_1109)
   adenosine [extracellular] + H+ [extracellular] → adenosine [cytoplasm] + H+ [cytoplasm]
   Genes: FUN26
   Evidence: PMID 10827169

22. ADP/ATP transporter (r_1111)
   ADP [peroxisome] + ATP [cytoplasm] + H+ [peroxisome] → ADP [cytoplasm] + ATP [peroxisome] + H+ [cytoplasm]
   Genes: ANT1

23. allantoate uniport (r_1113)
   allantoate [extracellular] → allantoate [cytoplasm]
   Genes: DAL5

24. allantoin uniport (r_1114)
   allantoin [extracellular] → allantoin [cytoplasm]
   Genes: DAL4

25. ammonia transport (r_1115)
   ammonium [extracellular] ⇌ ammonium [cytoplasm]
   Genes: ATO3 or MEP1 or MEP2 or MEP3
   Evidence: PMID 12966084

26. AMP/ATP transporter (r_1116)
   AMP [peroxisome] + ATP [cytoplasm] + H+ [peroxisome] → AMP [cytoplasm] + ATP [peroxisome] + H+ [cytoplasm]
   Genes: ANT1

27. biotin uptake (r_1119)
   biotin [extracellular] + H+ [extracellular] → biotin [cytoplasm] + H+ [cytoplasm]
   Genes: VHT1

28. ceramide-2' (sphinganine:n-C24:0OH) transport (r_1121)
   ceramide-2' (C24) [endoplasmic reticulum] ⇌ ceramide-2' (C24) [Golgi]
   Evidence: PMID 12484746

29. IPC synthase (PI (1-16:0, 2-16:1) ceramide-2' (C24)) (r_3444), EC 2.-.-.-
   ceramide-2' (C24) [Golgi] + 1-phosphatidyl-1D-myo-inositol (1-16:0, 2-16:1) [Golgi membrane] → inositol-P-ceramide B' (C24) [Golgi] + diglyceride (1-16:0, 2-16:1) [Golgi membrane]
   Genes: KEI1 and AUR1
   Evidence: PMID 18296751, 9092515

30. inositol-P-ceramide B' (C24) [Golgi] SLIME rxn (r_1449)
   inositol-P-ceramide B' (C24) [Golgi] → 0.910264 inositol-P-ceramide backbone [Golgi] + 0.284483 C18:0 chain [cytoplasm] + 0.368644 C24:0 chain [cytoplasm]
   Note: pseudo-reaction part of the SLIMEr formalism (PR #112); units in mg/gDWh

31. inositol-P-ceramide transport (r_4053)
   inositol-P-ceramide backbone [Golgi] → inositol-P-ceramide backbone [cytoplasm]
   Note: pseudo-reaction part of the SLIMEr formalism (PR #112); units in mg/gDWh

32. IPC transport (r_1853)
   inositol-P-ceramide B' (C24) [Golgi] ⇌ inositol-P-ceramide B' (C24) [endoplasmic reticulum]

33. diglyceride (1-16:0, 2-16:1) transport, ER membrane-Golgi membrane (r_3789)
   diglyceride (1-16:0, 2-16:1) [endoplasmic reticulum membrane] ⇌ diglyceride (1-16:0, 2-16:1) [Golgi membrane]

34. IPC synthase (PI (1-16:1, 2-16:1) ceramide-2' (C24)) (r_3445), EC 2.-.-.-
   ceramide-2' (C24) [Golgi] + 1-phosphatidyl-1D-myo-inositol (1-16:1, 2-16:1) [Golgi membrane] → inositol-P-ceramide B' (C24) [Golgi] + diglyceride (1-16:1, 2-16:1) [Golgi membrane]
   Genes: KEI1 and AUR1
   Evidence: PMID 18296751, 9092515

35. diglyceride (1-16:1, 2-16:1) transport, ER membrane-Golgi membrane (r_3790)
   diglyceride (1-16:1, 2-16:1) [endoplasmic reticulum membrane] ⇌ diglyceride (1-16:1, 2-16:1) [Golgi membrane]

36. IPC synthase (PI (1-18:0, 2-16:1) ceramide-2' (C24)) (r_3446), EC 2.-.-.-
   ceramide-2' (C24) [Golgi] + 1-phosphatidyl-1D-myo-inositol (1-18:0, 2-16:1) [Golgi membrane] → inositol-P-ceramide B' (C24) [Golgi] + diglyceride (1-18:0, 2-16:1) [Golgi membrane]
   Genes: KEI1 and AUR1
   Evidence: PMID 18296751, 9092515

37. diglyceride (1-18:0, 2-16:1) transport, ER membrane-Golgi membrane (r_3791)
   diglyceride (1-18:0, 2-16:1) [endoplasmic reticulum membrane] ⇌ diglyceride (1-18:0, 2-16:1) [Golgi membrane]

38. IPC synthase (PI (1-18:1, 2-16:1) ceramide-2' (C24)) (r_3447), EC 2.-.-.-
   ceramide-2' (C24) [Golgi] + 1-phosphatidyl-1D-myo-inositol (1-18:1, 2-16:1) [Golgi membrane] → inositol-P-ceramide B' (C24) [Golgi] + diglyceride (1-18:1, 2-16:1) [Golgi membrane]
   Genes: KEI1 and AUR1
   Evidence: PMID 18296751, 9092515

39. diglyceride (1-18:1, 2-16:1) transport, ER membrane-Golgi membrane (r_3792)
   diglyceride (1-18:1, 2-16:1) [endoplasmic reticulum membrane] ⇌ diglyceride (1-18:1, 2-16:1) [Golgi membrane]

40. IPC synthase (PI (1-16:0, 2-18:1) ceramide-2' (C24)) (r_3448), EC 2.-.-.-
   ceramide-2' (C24) [Golgi] + 1-phosphatidyl-1D-myo-inositol (1-16:0, 2-18:1) [Golgi membrane] → inositol-P-ceramide B' (C24) [Golgi] + diglyceride (1-16:0, 2-18:1) [Golgi membrane]
   Genes: KEI1 and AUR1
   Evidence: PMID 18296751, 9092515

41. diglyceride (1-16:0, 2-18:1) transport, ER membrane-Golgi membrane (r_3793)
   diglyceride (1-16:0, 2-18:1) [endoplasmic reticulum membrane] ⇌ diglyceride (1-16:0, 2-18:1) [Golgi membrane]

42. IPC synthase (PI (1-16:1, 2-18:1) ceramide-2' (C24)) (r_3449), EC 2.-.-.-
   ceramide-2' (C24) [Golgi] + 1-phosphatidyl-1D-myo-inositol (1-16:1, 2-18:1) [Golgi membrane] → inositol-P-ceramide B' (C24) [Golgi] + diglyceride (1-16:1, 2-18:1) [Golgi membrane]
   Genes: KEI1 and AUR1
   Evidence: PMID 18296751, 9092515

43. diglyceride (1-16:1, 2-18:1) transport, ER membrane-Golgi membrane (r_3794)
   diglyceride (1-16:1, 2-18:1) [endoplasmic reticulum membrane] ⇌ diglyceride (1-16:1, 2-18:1) [Golgi membrane]

44. IPC synthase (PI (1-18:0, 2-18:1) ceramide-2' (C24)) (r_3450), EC 2.-.-.-
   ceramide-2' (C24) [Golgi] + 1-phosphatidyl-1D-myo-inositol (1-18:0, 2-18:1) [Golgi membrane] → inositol-P-ceramide B' (C24) [Golgi] + diglyceride (1-18:0, 2-18:1) [Golgi membrane]
   Genes: KEI1 and AUR1
   Evidence: PMID 18296751, 9092515

45. diglyceride (1-18:0, 2-18:1) transport, ER membrane-Golgi membrane (r_3795)
   diglyceride (1-18:0, 2-18:1) [endoplasmic reticulum membrane] ⇌ diglyceride (1-18:0, 2-18:1) [Golgi membrane]

46. IPC synthase (PI (1-18:1, 2-18:1) ceramide-2' (C24)) (r_3451), EC 2.-.-.-
   ceramide-2' (C24) [Golgi] + 1-phosphatidyl-1D-myo-inositol (1-18:1, 2-18:1) [Golgi membrane] → inositol-P-ceramide B' (C24) [Golgi] + diglyceride (1-18:1, 2-18:1) [Golgi membrane]
   Genes: KEI1 and AUR1
   Evidence: PMID 18296751, 9092515

47. diglyceride (1-18:1, 2-18:1) transport, ER membrane-Golgi membrane (r_3796)
   diglyceride (1-18:1, 2-18:1) [endoplasmic reticulum membrane] ⇌ diglyceride (1-18:1, 2-18:1) [Golgi membrane]

48. ceramide-2' (C24) [Golgi] SLIME rxn (r_4070)
   ceramide-2' (C24) [Golgi] → 0.668141 ceramide backbone [Golgi] + 0.284483 C18:0 chain [cytoplasm] + 0.368644 C24:0 chain [cytoplasm]
   Note: pseudo-reaction part of the SLIMEr formalism (PR #112); units in mg/gDWh

49. ceramide transport (r_4051)
   ceramide backbone [Golgi] → ceramide backbone [cytoplasm]
   Note: pseudo-reaction part of the SLIMEr formalism (PR #112); units in mg/gDWh

50. ceramide-2' (sphinganine:n-C26:0OH) transport (r_1122)
   ceramide-2' (C26) [endoplasmic reticulum] ⇌ ceramide-2' (C26) [Golgi]
   Evidence: PMID 12484746

51. IPC synthase (PI (1-16:0, 2-16:1) ceramide-2' (C26)) (r_3452), EC 2.-.-.-
   ceramide-2' (C26) [Golgi] + 1-phosphatidyl-1D-myo-inositol (1-16:0, 2-16:1) [Golgi membrane] → inositol-P-ceramide B' (C26) [Golgi] + diglyceride (1-16:0, 2-16:1) [Golgi membrane]
   Genes: KEI1 and AUR1
   Evidence: PMID 18296751, 9092515

52. inositol-P-ceramide B' (C26) [Golgi] SLIME rxn (r_1450)
   inositol-P-ceramide B' (C26) [Golgi] → 0.938317 inositol-P-ceramide backbone [Golgi] + 0.284483 C18:0 chain [cytoplasm] + 0.396698 C26:0 chain [cytoplasm]
   Note: pseudo-reaction part of the SLIMEr formalism (PR #112); units in mg/gDWh

53. IPC transport (r_1858)
   inositol-P-ceramide B' (C26) [Golgi] ⇌ inositol-P-ceramide B' (C26) [endoplasmic reticulum]

54. IPC synthase (PI (1-16:1, 2-16:1) ceramide-2' (C26)) (r_3453), EC 2.-.-.-
   ceramide-2' (C26) [Golgi] + 1-phosphatidyl-1D-myo-inositol (1-16:1, 2-16:1) [Golgi membrane] → inositol-P-ceramide B' (C26) [Golgi] + diglyceride (1-16:1, 2-16:1) [Golgi membrane]
   Genes: KEI1 and AUR1
   Evidence: PMID 18296751, 9092515

55. IPC synthase (PI (1-18:0, 2-16:1) ceramide-2' (C26)) (r_3454), EC 2.-.-.-
   ceramide-2' (C26) [Golgi] + 1-phosphatidyl-1D-myo-inositol (1-18:0, 2-16:1) [Golgi membrane] → inositol-P-ceramide B' (C26) [Golgi] + diglyceride (1-18:0, 2-16:1) [Golgi membrane]
   Genes: KEI1 and AUR1
   Evidence: PMID 18296751, 9092515

56. IPC synthase (PI (1-18:1, 2-16:1) ceramide-2' (C26)) (r_3455), EC 2.-.-.-
   ceramide-2' (C26) [Golgi] + 1-phosphatidyl-1D-myo-inositol (1-18:1, 2-16:1) [Golgi membrane] → inositol-P-ceramide B' (C26) [Golgi] + diglyceride (1-18:1, 2-16:1) [Golgi membrane]
   Genes: KEI1 and AUR1
   Evidence: PMID 18296751, 9092515

57. IPC synthase (PI (1-16:0, 2-18:1) ceramide-2' (C26)) (r_3456), EC 2.-.-.-
   ceramide-2' (C26) [Golgi] + 1-phosphatidyl-1D-myo-inositol (1-16:0, 2-18:1) [Golgi membrane] → inositol-P-ceramide B' (C26) [Golgi] + diglyceride (1-16:0, 2-18:1) [Golgi membrane]
   Genes: KEI1 and AUR1
   Evidence: PMID 18296751, 9092515

58. IPC synthase (PI (1-16:1, 2-18:1) ceramide-2' (C26)) (r_3457), EC 2.-.-.-
   ceramide-2' (C26) [Golgi] + 1-phosphatidyl-1D-myo-inositol (1-16:1, 2-18:1) [Golgi membrane] → inositol-P-ceramide B' (C26) [Golgi] + diglyceride (1-16:1, 2-18:1) [Golgi membrane]
   Genes: KEI1 and AUR1
   Evidence: PMID 18296751, 9092515

59. IPC synthase (PI (1-18:0, 2-18:1) ceramide-2' (C26)) (r_3458), EC 2.-.-.-
   ceramide-2' (C26) [Golgi] + 1-phosphatidyl-1D-myo-inositol (1-18:0, 2-18:1) [Golgi membrane] → inositol-P-ceramide B' (C26) [Golgi] + diglyceride (1-18:0, 2-18:1) [Golgi membrane]
   Genes: KEI1 and AUR1
   Evidence: PMID 18296751, 9092515

60. IPC synthase (PI (1-18:1, 2-18:1) ceramide-2' (C26)) (r_3459), EC 2.-.-.-
   ceramide-2' (C26) [Golgi] + 1-phosphatidyl-1D-myo-inositol (1-18:1, 2-18:1) [Golgi membrane] → inositol-P-ceramide B' (C26) [Golgi] + diglyceride (1-18:1, 2-18:1) [Golgi membrane]
   Genes: KEI1 and AUR1
   Evidence: PMID 18296751, 9092515

61. ceramide-2' (C26) [Golgi] SLIME rxn (r_4071)
   ceramide-2' (C26) [Golgi] → 0.696195 ceramide backbone [Golgi] + 0.284483 C18:0 chain [cytoplasm] + 0.396698 C26:0 chain [cytoplasm]
   Note: pseudo-reaction part of the SLIMEr formalism (PR #112); units in mg/gDWh

62. ceramide-3 (Phytosphingosine:n-C24:0OH) transport (r_1123)
   ceramide-3 (C24) [endoplasmic reticulum] ⇌ ceramide-3 (C24) [Golgi]
   Evidence: PMID 12484746

63. IPC synthase (PI (1-16:0, 2-16:1) ceramide-3 (C24)) (r_3476), EC 2.-.-.-
   ceramide-3 (C24) [Golgi] + 1-phosphatidyl-1D-myo-inositol (1-16:0, 2-16:1) [Golgi membrane] → inositol-P-ceramide C (C24) [Golgi] + diglyceride (1-16:0, 2-16:1) [Golgi membrane]
   Genes: KEI1 and AUR1
   Evidence: PMID 18296751, 9092515

64. inositol-P-ceramide C (C24) [Golgi] SLIME rxn (r_1451)
   inositol-P-ceramide C (C24) [Golgi] → 0.926263 inositol-P-ceramide backbone [Golgi] + 0.284483 C18:0 chain [cytoplasm] + 0.368644 C24:0 chain [cytoplasm]
   Note: pseudo-reaction part of the SLIMEr formalism (PR #112); units in mg/gDWh

65. IPC transport (r_1854)
   inositol-P-ceramide C (C24) [Golgi] ⇌ inositol-P-ceramide C (C24) [endoplasmic reticulum]

66. IPC synthase (PI (1-16:1, 2-16:1) ceramide-3 (C24)) (r_3477), EC 2.-.-.-
   ceramide-3 (C24) [Golgi] + 1-phosphatidyl-1D-myo-inositol (1-16:1, 2-16:1) [Golgi membrane] → inositol-P-ceramide C (C24) [Golgi] + diglyceride (1-16:1, 2-16:1) [Golgi membrane]
   Genes: KEI1 and AUR1
   Evidence: PMID 18296751, 9092515

67. IPC synthase (PI (1-18:0, 2-16:1) ceramide-3 (C24)) (r_3478), EC 2.-.-.-
   ceramide-3 (C24) [Golgi] + 1-phosphatidyl-1D-myo-inositol (1-18:0, 2-16:1) [Golgi membrane] → inositol-P-ceramide C (C24) [Golgi] + diglyceride (1-18:0, 2-16:1) [Golgi membrane]
   Genes: KEI1 and AUR1
   Evidence: PMID 18296751, 9092515

68. IPC synthase (PI (1-18:1, 2-16:1) ceramide-3 (C24)) (r_3479), EC 2.-.-.-
   ceramide-3 (C24) [Golgi] + 1-phosphatidyl-1D-myo-inositol (1-18:1, 2-16:1) [Golgi membrane] → inositol-P-ceramide C (C24) [Golgi] + diglyceride (1-18:1, 2-16:1) [Golgi membrane]
   Genes: KEI1 and AUR1
   Evidence: PMID 18296751, 9092515

69. IPC synthase (PI (1-16:0, 2-18:1) ceramide-3 (C24)) (r_3480), EC 2.-.-.-
   ceramide-3 (C24) [Golgi] + 1-phosphatidyl-1D-myo-inositol (1-16:0, 2-18:1) [Golgi membrane] → inositol-P-ceramide C (C24) [Golgi] + diglyceride (1-16:0, 2-18:1) [Golgi membrane]
   Genes: KEI1 and AUR1
   Evidence: PMID 18296751, 9092515

70. IPC synthase (PI (1-16:1, 2-18:1) ceramide-3 (C24)) (r_3481), EC 2.-.-.-
   ceramide-3 (C24) [Golgi] + 1-phosphatidyl-1D-myo-inositol (1-16:1, 2-18:1) [Golgi membrane] → inositol-P-ceramide C (C24) [Golgi] + diglyceride (1-16:1, 2-18:1) [Golgi membrane]
   Genes: KEI1 and AUR1
   Evidence: PMID 18296751, 9092515

71. IPC synthase (PI (1-18:0, 2-18:1) ceramide-3 (C24)) (r_3482), EC 2.-.-.-
   ceramide-3 (C24) [Golgi] + 1-phosphatidyl-1D-myo-inositol (1-18:0, 2-18:1) [Golgi membrane] → inositol-P-ceramide C (C24) [Golgi] + diglyceride (1-18:0, 2-18:1) [Golgi membrane]
   Genes: KEI1 and AUR1
   Evidence: PMID 18296751, 9092515

72. IPC synthase (PI (1-18:1, 2-18:1) ceramide-3 (C24)) (r_3483), EC 2.-.-.-
   ceramide-3 (C24) [Golgi] + 1-phosphatidyl-1D-myo-inositol (1-18:1, 2-18:1) [Golgi membrane] → inositol-P-ceramide C (C24) [Golgi] + diglyceride (1-18:1, 2-18:1) [Golgi membrane]
   Genes: KEI1 and AUR1
   Evidence: PMID 18296751, 9092515

73. ceramide-3 (C24) [Golgi] SLIME rxn (r_4072)
   ceramide-3 (C24) [Golgi] → 0.684141 ceramide backbone [Golgi] + 0.284483 C18:0 chain [cytoplasm] + 0.368644 C24:0 chain [cytoplasm]
   Note: pseudo-reaction part of the SLIMEr formalism (PR #112); units in mg/gDWh

74. ceramide-3 (Phytosphingosine:n-C26:0OH) transport (r_1124)
   ceramide-3 (C26) [endoplasmic reticulum] ⇌ ceramide-3 (C26) [Golgi]
   Evidence: PMID 12484746

75. IPC synthase (PI (1-16:0, 2-16:1) ceramide-3 (C26)) (r_3484), EC 2.-.-.-
   ceramide-3 (C26) [Golgi] + 1-phosphatidyl-1D-myo-inositol (1-16:0, 2-16:1) [Golgi membrane] → inositol-P-ceramide C (C26) [Golgi] + diglyceride (1-16:0, 2-16:1) [Golgi membrane]
   Genes: KEI1 and AUR1
   Evidence: PMID 18296751, 9092515

76. inositol-P-ceramide C (C26) [Golgi] SLIME rxn (r_1452)
   inositol-P-ceramide C (C26) [Golgi] → 0.954317 inositol-P-ceramide backbone [Golgi] + 0.284483 C18:0 chain [cytoplasm] + 0.396698 C26:0 chain [cytoplasm]
   Note: pseudo-reaction part of the SLIMEr formalism (PR #112); units in mg/gDWh

77. IPC transport (r_1859)
   inositol-P-ceramide C (C26) [Golgi] ⇌ inositol-P-ceramide C (C26) [endoplasmic reticulum]

78. IPC synthase (PI (1-16:1, 2-16:1) ceramide-3 (C26)) (r_3485), EC 2.-.-.-
   ceramide-3 (C26) [Golgi] + 1-phosphatidyl-1D-myo-inositol (1-16:1, 2-16:1) [Golgi membrane] → inositol-P-ceramide C (C26) [Golgi] + diglyceride (1-16:1, 2-16:1) [Golgi membrane]
   Genes: KEI1 and AUR1
   Evidence: PMID 18296751, 9092515

79. IPC synthase (PI (1-18:0, 2-16:1) ceramide-3 (C26)) (r_3486), EC 2.-.-.-
   ceramide-3 (C26) [Golgi] + 1-phosphatidyl-1D-myo-inositol (1-18:0, 2-16:1) [Golgi membrane] → inositol-P-ceramide C (C26) [Golgi] + diglyceride (1-18:0, 2-16:1) [Golgi membrane]
   Genes: KEI1 and AUR1
   Evidence: PMID 18296751, 9092515

80. IPC synthase (PI (1-18:1, 2-16:1) ceramide-3 (C26)) (r_3487), EC 2.-.-.-
   ceramide-3 (C26) [Golgi] + 1-phosphatidyl-1D-myo-inositol (1-18:1, 2-16:1) [Golgi membrane] → inositol-P-ceramide C (C26) [Golgi] + diglyceride (1-18:1, 2-16:1) [Golgi membrane]
   Genes: KEI1 and AUR1
   Evidence: PMID 18296751, 9092515

81. IPC synthase (PI (1-16:0, 2-18:1) ceramide-3 (C26)) (r_3488), EC 2.-.-.-
   ceramide-3 (C26) [Golgi] + 1-phosphatidyl-1D-myo-inositol (1-16:0, 2-18:1) [Golgi membrane] → inositol-P-ceramide C (C26) [Golgi] + diglyceride (1-16:0, 2-18:1) [Golgi membrane]
   Genes: KEI1 and AUR1
   Evidence: PMID 18296751, 9092515

82. IPC synthase (PI (1-16:1, 2-18:1) ceramide-3 (C26)) (r_3489), EC 2.-.-.-
   ceramide-3 (C26) [Golgi] + 1-phosphatidyl-1D-myo-inositol (1-16:1, 2-18:1) [Golgi membrane] → inositol-P-ceramide C (C26) [Golgi] + diglyceride (1-16:1, 2-18:1) [Golgi membrane]
   Genes: KEI1 and AUR1
   Evidence: PMID 18296751, 9092515

83. IPC synthase (PI (1-18:0, 2-18:1) ceramide-3 (C26)) (r_3490), EC 2.-.-.-
   ceramide-3 (C26) [Golgi] + 1-phosphatidyl-1D-myo-inositol (1-18:0, 2-18:1) [Golgi membrane] → inositol-P-ceramide C (C26) [Golgi] + diglyceride (1-18:0, 2-18:1) [Golgi membrane]
   Genes: KEI1 and AUR1
   Evidence: PMID 18296751, 9092515

84. IPC synthase (PI (1-18:1, 2-18:1) ceramide-3 (C26)) (r_3491), EC 2.-.-.-
   ceramide-3 (C26) [Golgi] + 1-phosphatidyl-1D-myo-inositol (1-18:1, 2-18:1) [Golgi membrane] → inositol-P-ceramide C (C26) [Golgi] + diglyceride (1-18:1, 2-18:1) [Golgi membrane]
   Genes: KEI1 and AUR1
   Evidence: PMID 18296751, 9092515

85. ceramide-3 (C26) [Golgi] SLIME rxn (r_4073)
   ceramide-3 (C26) [Golgi] → 0.712194 ceramide backbone [Golgi] + 0.284483 C18:0 chain [cytoplasm] + 0.396698 C26:0 chain [cytoplasm]
   Note: pseudo-reaction part of the SLIMEr formalism (PR #112); units in mg/gDWh

86. coenzyme A transport (r_1129)
   CoA [cytoplasm] → CoA [mitochondrion]
   Genes: LEU5
   Evidence: PMID 11158296

87. CTP transport (r_1130)
   CMP [mitochondrion] + CTP [cytoplasm] + H+ [cytoplasm] → CMP [cytoplasm] + CTP [mitochondrion] + H+ [mitochondrion]
   Genes: RIM2
   Evidence: PMID 16844075

88. CTP transport, mitochondrion-mitochondrial membrane (r_3960)
   CTP [mitochondrion] ⇌ CTP [mitochondrial membrane]
   Genes: RIM2

89. CTP/CMP antiport (r_1131)
   CMP [mitochondrion] + CTP [cytoplasm] + 2 H+ [cytoplasm] → CMP [cytoplasm] + CTP [mitochondrion] + 2 H+ [mitochondrion]
   Genes: RIM2
   Evidence: PMID 16194150

90. cytidine transport (r_1132)
   cytidine [extracellular] + H+ [extracellular] → cytidine [cytoplasm] + H+ [cytoplasm]
   Genes: FUN26
   Evidence: PMID 10827170

91. cytosine transport (r_1133)
   cytosine [extracellular] + H+ [extracellular] → cytosine [cytoplasm] + H+ [cytoplasm]
   Genes: FCY2 or FCY21 or FCY22 or TPN1

92. D-fructose transport (r_1134)
   D-fructose [extracellular] + H+ [extracellular] → D-fructose [cytoplasm] + H+ [cytoplasm]
   Genes: HXT15 or HXT7 or HXT6 or HXT3 or HXT13 or HXT10 or HXT4 or HXT1 or HXT5 or HXT8 or HXT9 or HXT16 or HXT2 or HXT17 or HXT11

93. Probable metabolite transport protein YBR241C (r_4168)
   D-fructose [cytoplasm] ⇌ D-fructose [vacuole]
   Genes: VVS1 or VPS73
   Note: added after new annotation (PR #142)

94. D-galactose transport (r_1135)
   D-galactose [extracellular] + H+ [extracellular] → D-galactose [cytoplasm] + H+ [cytoplasm]
   Genes: STL1 or HXT10 or HXT9 or GAL2 or HXT14 or HXT11

95. Probable metabolite transport protein YBR241C (r_4169)
   D-galactose [cytoplasm] ⇌ D-galactose [vacuole]
   Genes: VVS1 or VPS73
   Note: added after new annotation (PR #142)

96. D-lactate transport (r_1136)
   (R)-lactate [extracellular] + H+ [extracellular] ⇌ (R)-lactate [cytoplasm] + H+ [cytoplasm]
   Genes: JEN1

97. D-lactate transport (r_1137)
   (R)-lactate [cytoplasm] + H+ [cytoplasm] → (R)-lactate [mitochondrion] + H+ [mitochondrion]
   Evidence: PMID 14871487

98. D-lactate/pyruvate antiport (r_1138)
   (R)-lactate [cytoplasm] + pyruvate [mitochondrion] ⇌ (R)-lactate [mitochondrion] + pyruvate [cytoplasm]
   Evidence: PMID 14871487

99. pyruvate transport (r_1254)
   H+ [extracellular] + pyruvate [extracellular] ⇌ H+ [cytoplasm] + pyruvate [cytoplasm]
   Genes: JEN1

100. pyruvate transport (r_2034)
   H+ [cytoplasm] + pyruvate [cytoplasm] → H+ [mitochondrion] + pyruvate [mitochondrion]
   Genes: (MPC1 and MPC3) or (MPC1 and MPC2)
   Evidence: PMID 22628558

101. D-mannose transport (r_1139)
   D-mannose [extracellular] + H+ [extracellular] → D-mannose [cytoplasm] + H+ [cytoplasm]
   Genes: HXT15 or HXT7 or HXT6 or HXT3 or HXT13 or HXT10 or HXT4 or HXT1 or HXT5 or HXT8 or HXT9 or HXT16 or HXT2 or HXT17 or HXT11

102. episterol transport (r_1146)
   episterol [extracellular] ⇌ episterol [cytoplasm]
   Genes: PDR11 or AUS1
   Evidence: PMID 12077145

103. episterol transport, cytoplasm-ER membrane (r_3549)
   episterol [cytoplasm] ⇌ episterol [endoplasmic reticulum membrane]

104. episterol transport, ER membrane-lipid particle (r_3717)
   episterol [endoplasmic reticulum membrane] ⇌ episterol [lipid particle]

105. ergosterol transport (r_1147)
   ergosterol [extracellular] ⇌ ergosterol [cytoplasm]
   Genes: PDR11 or AUS1
   Evidence: PMID 12077145

106. ergosterol transport (r_1148)
   ergosterol [cell envelope] ⇌ ergosterol [cytoplasm]
   Genes: PDR11 or AUS1
   Evidence: PMID 17434796

107. ergosterol transport (r_1758)
   ergosterol [endoplasmic reticulum] ⇌ ergosterol [cytoplasm]

108. ergosterol transport (r_1759)
   ergosterol [cytoplasm] ⇌ ergosterol [lipid particle]

109. ergosterol transport, cytoplasm-ER membrane (r_3552)
   ergosterol [cytoplasm] ⇌ ergosterol [endoplasmic reticulum membrane]

110. ergosterol transport, ER-ER membrane (r_3939)
   ergosterol [endoplasmic reticulum] ⇌ ergosterol [endoplasmic reticulum membrane]

111. ethanolamine transport (r_1149)
   ethanolamine [extracellular] ⇌ ethanolamine [cytoplasm]
   Genes: HNM1
   Evidence: PMID 15201274

112. fadH2 transport (r_1151)
   FADH2 [mitochondrion] → FADH2 [cytoplasm]
   Genes: FLX1
   Evidence: PMID 8631763

113. fecosterol transport (r_1161)
   fecosterol [extracellular] ⇌ fecosterol [cytoplasm]
   Genes: PDR11 or AUS1
   Evidence: PMID 12077145

114. fecosterol transport (r_1162)
   fecosterol [cell envelope] ⇌ fecosterol [cytoplasm]
   Genes: PDR11 or AUS1
   Evidence: PMID 17434796

115. fecosterol transport, cytoplasm-ER membrane (r_3550)
   fecosterol [cytoplasm] ⇌ fecosterol [endoplasmic reticulum membrane]

116. fecosterol transport, ER membrane-lipid particle (r_3718)
   fecosterol [endoplasmic reticulum membrane] ⇌ fecosterol [lipid particle]

117. folic acid transport (r_1164)
   folate [extracellular] ⇌ folate [cytoplasm]
   Evidence: PMID 15215118

118. GDP-mannose antiport (r_1165)
   GDP-alpha-D-mannose [cytoplasm] + GMP [Golgi] → GDP-alpha-D-mannose [Golgi] + GMP [cytoplasm]
   Genes: VRG4
   Evidence: PMID 9395539

119. GDP-alpha-D-mannose transport (r_1803)
   GDP-alpha-D-mannose [cytoplasm] ⇌ GDP-alpha-D-mannose [Golgi]
   Genes: VRG4

120. GMP transport via proton symport (r_4451)
   H+ [extracellular] + GMP [extracellular] ⇌ GMP [cytoplasm] + H+ [cytoplasm]
   Note: added after the Biolog update (PR #149); seed:rxn05471;GMP_P Source

121. glucose transport (r_1166)
   D-glucose [extracellular] → D-glucose [cytoplasm]
   Genes: HXT15 or MPH2 or HXT7 or HXT6 or HXT3 or STL1 or HXT13 or HXT10 or HXT4 or HXT1 or HXT5 or HXT8 or HXT9 or HXT16 or MPH3 or GAL2 or HXT2 or HXT17 or HXT11 or CIN10
   Evidence: PMID 10618490

122. glucose transport, vacuolar (r_1805)
   D-glucose [cytoplasm] ⇌ D-glucose [vacuole]
   Genes: VVS1 or VPS73

123. glutathione transport (r_1167)
   glutathione [extracellular] → glutathione [cytoplasm]
   Genes: OPT1
   Evidence: PMID 10788431

124. reduced glutathione via ABC system (r_0964)
   ATP [cytoplasm] + glutathione [cytoplasm] + H2O [cytoplasm] → ADP [cytoplasm] + glutathione [vacuole] + H+ [cytoplasm] + phosphate [cytoplasm]
   Genes: YCF1
   Evidence: PMID 9729482

125. glutathione transport (r_1168)
   glutathione [cytoplasm] ⇌ glutathione [vacuole]
   Genes: YCF1 or BPT1
   Evidence: PMID 10790694

126. glutathione transport (r_4618)
   glutathione [cytoplasm] ⇌ glutathione [endoplasmic reticulum]
   Note: added after Gapfilling (PR #185); seed:rxn08677; unknown transporter

127. glycero-3-phospho-1-inositol transport (r_1169)
   1-(sn-glycero-3-phospho)-1D-myo-inositol [extracellular] ⇌ 1-(sn-glycero-3-phospho)-1D-myo-inositol [cytoplasm]
   Genes: GIT1
   Evidence: PMID 15145930

128. 1-(sn-glycero-3-phospho)-1D-myo-inositol transport, cell envelope-cytoplasm (r_3607)
   1-(sn-glycero-3-phospho)-1D-myo-inositol [cell envelope] ⇌ 1-(sn-glycero-3-phospho)-1D-myo-inositol [cytoplasm]
   Genes: GIT1

129. glycero-3-phosphocholine transport (r_1170)
   sn-glycero-3-phosphocholine [extracellular] ⇌ sn-glycero-3-phosphocholine [cytoplasm]
   Genes: GIT1
   Evidence: PMID 15145930

130. sn-glycero-3-phosphocholine transport, ER membrane-cytoplasm (r_3570)
   sn-glycero-3-phosphocholine [endoplasmic reticulum membrane] ⇌ sn-glycero-3-phosphocholine [cytoplasm]

131. sn-glycero-3-phosphocholine transport, cell envelope-cytoplasm (r_3606)
   sn-glycero-3-phosphocholine [cell envelope] ⇌ sn-glycero-3-phosphocholine [cytoplasm]
   Genes: GIT1

132. glycine transport (r_1173)
   H+ [extracellular] + L-glycine [extracellular] ⇌ H+ [cytoplasm] + L-glycine [cytoplasm]
   Genes: AGP1 or GAP1 or TAT2 or PUT4 or DIP5
   Evidence: PMID 9573211

133. glycine transport (r_1811)
   L-glycine [cytoplasm] ⇌ L-glycine [mitochondrion]
   Genes: YMC1

134. Glycine transport (vacuole) (r_4483)
   H+ [cytoplasm] + L-glycine [cytoplasm] ⇌ H+ [vacuole] + L-glycine [vacuole]
   Note: added after the Biolog update (PR #149); rhea:28899;L-glycine_N Source

135. glycogen vacuolar 'transport' via autophagy (r_1174)
   glycogen [cytoplasm] → glycogen [vacuole]
   Evidence: PMID 11486014

136. GTP/GDP translocase (r_1175)
   GDP [mitochondrion] + GTP [cytoplasm] + H+ [cytoplasm] → GDP [cytoplasm] + GTP [mitochondrion] + H+ [mitochondrion]
   Genes: GGC1
   Evidence: PMID 14998997